NT5046 (franciscozorrilla/melanie_screen_GEMs): Aromatic Compound degradation
Organism: an organism or community that the file does not name
11 reactions and 2 genes.
The model file names no subsystems; reactions are grouped by the subsystem or pathway that their identifiers have in BiGG, VMH, KEGG or MetaCyc, so a group may be only a fragment of its pathway.

1. Benzoate CoA ligase (BCOALIG), EC 6.2.1.25
   ATP + CoA + 4 H+ + Benzoate → AMP + Diphosphate + Benzoyl-CoA  (cytosol)

2. Benzoylsuccinyl-CoA thiolase (BSCT)
   CoA + 4 H+ + O-Succinylbenzoyl-CoA ⇌ Succinyl-CoA + Benzoyl-CoA  (cytosol)

3. Succinyl:benzoate CoA transferase (SUCBZT1)
   4 H+ + Succinyl-CoA + Benzoate ⇌ Succinate + Benzoyl-CoA  (cytosol)

4. Succinyl:4-hydroxybenzoate CoA transferase (SUCBZT2)
   4-Hydroxybenzoate + Succinyl-CoA ⇌ Succinate + 4 hydroxybenoyl CoA  (cytosol)

5. 4-hydroxybenzoylCoA reducatse (4HBZR)
   6 H+ + 4 hydroxybenoyl CoA + Ferredoxin (reduced form 4:2) → H2O + Benzoyl-CoA + Ferredoxin (oxidized form 4:2)  (cytosol)
   Genes: NZ_CP027002_1_3026 and NZ_CP027002_1_3319

6. P-cresol transport vis diffusion (extra-organism to periplasm) (CREStex)
   P-Cresol [periplasm] ⇌ P-Cresol [extracellular space]

7. Phenol transport via diffusion (extra-organism to periplasm) (PHENOLtex)
   Phenol [periplasm] ⇌ Phenol [extracellular space]

8. Phenylphosphate synthase (PHEPS), EC 2.7.9.-
   ATP + H2O + Phenol → AMP + 2 H+ + Phosphate + Phenylphosphate  (cytosol)

9. Phenylphosphate carboxylase (PHEPC), EC 6.4.1.-
   CO2 + H2O + Phenylphosphate ⇌ 4-Hydroxybenzoate + H+ + Phosphate  (cytosol)

10. 4-hydroxybenzoate--coenzyme A ligase (BCOALIG2), EC 6.2.1.27
   4-Hydroxybenzoate + ATP + CoA → AMP + Diphosphate + 4 hydroxybenoyl CoA  (cytosol)

11. VNDH 2 (VNDH_2), EC 1.2.1.64
   H2O + NAD+ + 4-Hydroxybenzaldehyde → 4-Hydroxybenzoate + 2 H+ + NADH  (cytosol)

Genes: NZ_CP027002_1_3026, NZ_CP027002_1_3319